One subsystem of The Consensus Genome-Scale Metabolic Model of Yeast (hongzhonglu/digital_cell_course), a genome-scale metabolic model of Saccharomyces cerevisiae S288C: 4 reactions and 3 genes.

1. itaconate-CoA ligase (ADP-forming), EC 6.2.1.5
   ATP + CoA + itaconate <=> ADP + itaconyl-CoA + phosphate  (mitochondrion)
   Genes: LSC2 [YGR244C] and LSC1 [YOR142W]
   Evidence: PMID 9874242

2. spontaneous cis-aconitate(3-) to trans-aconitate
   cis-aconitate <=> trans-aconitate  (mitochondrion)
   Evidence: PMID 11329290

3. spontaneous cis-aconitate(3-) to trans-aconitate
   cis-aconitate <=> trans-aconitate  (cytoplasm)
   Evidence: PMID 11329290

4. trans-aconitate 3-methyltransferase, EC 2.1.1.145
   S-adenosyl-L-methionine + trans-aconitate => (2E)-3-(methoxycarbonyl)pent-2-enedioic acid + S-adenosyl-L-homocysteine  (cytoplasm)
   Genes: TMT1 [YER175C]
   Evidence: PMID 15147181

Subsystem: C5-branched dibasic acid metabolism